Pseudomonas_E_iridis_S13_bc10__testmultiplegenomes_RAST_fbamodel_SEED_model (TheMEMOLab/SalmonMicrobialGenomeAtlas_SMGA): Streptomycin biosynthesis
Organism: an organism or community that the file does not name
6 reactions and 10 genes.
The model file names no subsystems; reactions are grouped by the subsystem or pathway that their identifiers have in BiGG, VMH, KEGG or MetaCyc, so a group may be only a fragment of its pathway.

reaction | equation | compartment | EC | gene rule | PMID
ATP:D-glucose 6-phosphotransferase | ATP + D-Glucose <=> ADP + H+ + D-glucose-6-phosphate | cytosol_0 | 2.7.1.1, 2.7.1.2 | Pseudomonas_E_iridis_S13_bc10__testmultiplegenomes.RAST.CDS.115 | -
dTTP:alpha-D-glucose-1-phosphate thymidylyltransferase | Glucose-1-phosphate + TTP => PPi + dTDPglucose | cytosol_0 | 2.7.7.24 | Pseudomonas_E_iridis_S13_bc10__testmultiplegenomes.RAST.CDS.428 | -
dTDPglucose 4,6-hydro-lyase | dTDPglucose => H2O + dTDP-4-oxo-6-deoxy-D-glucose | cytosol_0 | 4.2.1.46 | Pseudomonas_E_iridis_S13_bc10__testmultiplegenomes.RAST.CDS.426 or Pseudomonas_E_iridis_S13_bc10__testmultiplegenomes.RAST.CDS.2217 | -
dTDP-4-dehydro-6-deoxy-D-glucose 3,5-epimerase | dTDP-4-oxo-6-deoxy-D-glucose <=> dTDP-4-oxo-L-rhamnose | cytosol_0 | 5.1.3.13 | Pseudomonas_E_iridis_S13_bc10__testmultiplegenomes.RAST.CDS.4193 or Pseudomonas_E_iridis_S13_bc10__testmultiplegenomes.RAST.CDS.444 or Pseudomonas_E_iridis_S13_bc10__testmultiplegenomes.RAST.CDS.2939 | -
dTDP-6-deoxy-L-mannose:NADP+ 4-oxidoreductase | NADP + dTDP-rhamnose <=> NADPH + H+ + dTDP-4-oxo-L-rhamnose | cytosol_0 | 1.1.1.133 | Pseudomonas_E_iridis_S13_bc10__testmultiplegenomes.RAST.CDS.427 or Pseudomonas_E_iridis_S13_bc10__testmultiplegenomes.RAST.CDS.5227 | -
1D myo Inositol 3 phosphate phosphohydrolase | H2O + Inositol 3-phosphate => Phosphate + L-Inositol | cytosol_0 | 3.1.3.25 | Pseudomonas_E_iridis_S13_bc10__testmultiplegenomes.RAST.CDS.5675 | -

Genes: Pseudomonas_E_iridis_S13_bc10__testmultiplegenomes.RAST.CDS.115, Pseudomonas_E_iridis_S13_bc10__testmultiplegenomes.RAST.CDS.4193, Pseudomonas_E_iridis_S13_bc10__testmultiplegenomes.RAST.CDS.444, Pseudomonas_E_iridis_S13_bc10__testmultiplegenomes.RAST.CDS.2939, Pseudomonas_E_iridis_S13_bc10__testmultiplegenomes.RAST.CDS.426, Pseudomonas_E_iridis_S13_bc10__testmultiplegenomes.RAST.CDS.2217, Pseudomonas_E_iridis_S13_bc10__testmultiplegenomes.RAST.CDS.428, Pseudomonas_E_iridis_S13_bc10__testmultiplegenomes.RAST.CDS.5675, Pseudomonas_E_iridis_S13_bc10__testmultiplegenomes.RAST.CDS.427, Pseudomonas_E_iridis_S13_bc10__testmultiplegenomes.RAST.CDS.5227